One subsystem of 2702.465 (emmamglass/bacterialvaginosis_interactions), a genome-scale metabolic model of Gardnerella vaginalis: 4 reactions and 3 genes.
The model file names no subsystems; reactions are grouped by the subsystem or pathway that their identifiers have in BiGG, VMH, KEGG or MetaCyc, so a group may be only a fragment of its pathway.
Identifiers like gvg:HMPREF0421_21225 are KEGG genes, often of other species, which seem to stand in for this genome's matching genes.

1. CoA:apo-[acyl-carrier-protein] pantetheinephosphotransferase, EC 2.7.8.-, 2.7.8.7
   apo-ACP + CoA <-> Adenosine 3-5-bisphosphate + ACP  (cytosol)
   Genes: gvg:HMPREF0421_21225

2. Pantetheine-Phosphate Adenylyltransferase, EC 2.7.7.3
   Phosphopantetheine + ATP -> PPi + Dephospho-CoA  (cytosol)
   Genes: gvh:HMPREF9231_0402

3. Dephospho-Coa Kinase, EC 2.7.1.24
   Dephospho-CoA + ATP -> ADP + CoA + H+  (cytosol)
   Genes: gva:HMPREF0424_0605

4. (R)-pantetheine amidohydrolase, EC 3.5.1.92
   H2O + Pantetheine <-> Cysteamine + PAN  (cytosol)

Genes: gvg:HMPREF0421_21225, gva:HMPREF0424_0605, gvh:HMPREF9231_0402

Subsystem: Pantothenate and CoA biosynthesis